Tyrosine metabolism in Staphylococcus aureus KT 314250
Subsystem of AGORA2 Staphylococcus aureus KT 314250, a genome-scale metabolic model of Staphylococcus aureus KT 314250, version 2.01. It holds 3 reactions and 4 genes.

reaction | equation | compartment | EC | gene rule | PMID
PPND: prephenate dehydrogenase | Nicotinamide adenine dinucleotide + Prephenate -> 3-(4-hydroxyphenyl)pyruvate + Carbon dioxide + Nicotinamide adenine dinucleotide - reduced | cytosol | 1.3.1.12 | 1231383.3.1548_15.peg | -
TYRTA: Tyrosine Transaminase | 2-Oxoglutarate + L-tyrosine <-> 3-(4-hydroxyphenyl)pyruvate + L-glutamate | cytosol | 2.6.1.1, 2.6.1.5, 2.6.1.57, 2.6.1.9 | 1231383.3.1065_21.peg or 1231383.3.1924_17.peg | -
PPND2: PrephenateNADP+ oxidoreductase(decarboxylating) | Nicotinamide adenine dinucleotide phosphate + Prephenate -> 3-(4-hydroxyphenyl)pyruvate + Carbon dioxide + Nicotinamide adenine dinucleotide phosphate - reduced | cytosol | 1.3.1.13 | C429_RS11955 | -

Genes: 1231383.3.1548_15.peg, C429_RS11955, 1231383.3.1065_21.peg, 1231383.3.1924_17.peg